Pathway: Pyrimidine metabolism - Chlamydia trachomatis D/SotonD1
KEGG pathway ctrd00240
Organism: Chlamydia trachomatis D/SotonD1 (Prokaryotes > Bacteria > Chlamydiota > Chlamydia)
Genes are placed on KEGG's reference pathway by orthology. The organism may not use every step.
Only part of this genome's gene assignments is listed here.
Class: Metabolism > Nucleotide metabolism

## Pyrimidine ribonucleotide biosynthesis, UMP => UDP/UTP,CDP/CTP (module M00052, complete in this genome)
Step 1: UMP <=> UDP. ATP + UMP <=> ADP + UDP (R00158, EC 2.7.4.22). Catalysed by uridylate kinase: SOTOND1_00723.
Step 2: UDP <=> UTP. ATP + UDP <=> ADP + UTP (R00156, EC 2.7.4.6). Catalysed by nucleoside-diphosphate kinase: SOTOND1_00532.
Step 3: UTP => CTP. ATP + UTP + Ammonia <=> ADP + Orthophosphate + CTP (R00571, EC 6.3.4.2). Catalysed by CTP synthase: SOTOND1_00189. Alternatively: ATP + UTP + L-Glutamine + H2O <=> ADP + Orthophosphate + CTP + L-Glutamate (R00573, EC 6.3.4.2). Catalysed by CTP synthase: SOTOND1_00189.
Step 4: CTP <=> CDP. ATP + CDP <=> ADP + CTP (R00570, EC 2.7.4.6). Catalysed by nucleoside-diphosphate kinase: SOTOND1_00532.

## Deoxyribonucleotide biosynthesis, ADP/GDP/CDP/UDP => dATP/dGTP/dCTP/dUTP (module M00053, complete in this genome)
Step 1: ADP => dADP. dADP + Thioredoxin disulfide + H2O <=> Thioredoxin + ADP (R02017, EC 1.17.4.1). Catalysed by ribonucleoside-diphosphate reductase alpha chain: SOTOND1_00886; ribonucleoside-diphosphate reductase beta chain: SOTOND1_00887.
Step 2: dADP => dATP. ATP + dADP <=> ADP + dATP (R01137, EC 2.7.4.6). Catalysed by nucleoside-diphosphate kinase: SOTOND1_00532.
Step 3: New starting compound: GDP => dGDP. dGDP + Thioredoxin disulfide + H2O <=> GDP + Thioredoxin (R02019, EC 1.17.4.1). Catalysed by ribonucleoside-diphosphate reductase alpha chain: SOTOND1_00886; ribonucleoside-diphosphate reductase beta chain: SOTOND1_00887.
Step 4: dGDP => dGTP. ATP + dGDP <=> ADP + dGTP (R01857, EC 2.7.4.6). Catalysed by nucleoside-diphosphate kinase: SOTOND1_00532.
Step 5: New starting compound: CDP => dCDP. dCDP + Thioredoxin disulfide + H2O <=> Thioredoxin + CDP (R02024, EC 1.17.4.1). Catalysed by ribonucleoside-diphosphate reductase alpha chain: SOTOND1_00886; ribonucleoside-diphosphate reductase beta chain: SOTOND1_00887.
Step 6: dCDP <=> dCTP. ATP + dCDP <=> ADP + dCTP (R02326, EC 2.7.4.6). Catalysed by nucleoside-diphosphate kinase: SOTOND1_00532.
Step 7: New starting compound: UDP => dUDP. dUDP + Thioredoxin disulfide + H2O <=> Thioredoxin + UDP (R02018, EC 1.17.4.1). Catalysed by ribonucleoside-diphosphate reductase alpha chain: SOTOND1_00886; ribonucleoside-diphosphate reductase beta chain: SOTOND1_00887.
Step 8: dUDP <=> dUTP. ATP + dUDP <=> ADP + dUTP (R02331, EC 2.7.4.6). Catalysed by nucleoside-diphosphate kinase: SOTOND1_00532.

## Pyrimidine deoxyribonucleotide biosynthesis, UDP => dTTP (module M00938, partly present)
Step 1: UDP => dUDP. Reaction R02018 (SOTOND1_00886, SOTOND1_00887), as in step 7 of module M00053.
Step 2: dUDP <=> dUTP. Reaction R02331 (SOTOND1_00532), as in step 8 of module M00053.
Step 3: dUTP => dUMP. dUTP + H2O <=> dUMP + Diphosphate (R02100, EC 3.6.1.23). Catalysed by dUTP diphosphatase: SOTOND1_00303.
Step 4: dUMP => dTMP. Reaction R02101 or R06613.
Step 5: dTMP => dTDP. ATP + dTMP <=> ADP + dTDP (R02094, EC 2.7.4.9). Catalysed by dTMP kinase: SOTOND1_00194.
Step 6: dTDP <=> dTTP. ATP + dTDP <=> ADP + dTTP (R02093, EC 2.7.4.6). Catalysed by nucleoside-diphosphate kinase: SOTOND1_00532.

## Further reactions
UMP => Uridine. UMP + H2O <=> Uridine + Orthophosphate (R00963, EC 3.1.3.5). Catalysed by 5'/3'-nucleotidase: SOTOND1_00226.
dUMP => dUDP. ATP + dUMP <=> ADP + dUDP (R02098, EC 2.7.4.9). Catalysed by dTMP kinase: SOTOND1_00194.
dUMP => Deoxyuridine. dUMP + H2O <=> Deoxyuridine + Orthophosphate (R02102, EC 3.1.3.5). Catalysed by 5'/3'-nucleotidase: SOTOND1_00226.
dTMP => Thymidine. dTMP + H2O <=> Thymidine + Orthophosphate (R01569, EC 3.1.3.5). Catalysed by 5'/3'-nucleotidase: SOTOND1_00226.
CMP => Cytidine. CMP + H2O <=> Cytidine + Orthophosphate (R00511, EC 3.1.3.5). Catalysed by 5'/3'-nucleotidase: SOTOND1_00226.
CMP <=> CDP. ATP + CMP <=> ADP + CDP (R00512, EC 2.7.4.25). Catalysed by CMP/dCMP kinase: SOTOND1_00479.
dCMP => Deoxycytidine. dCMP + H2O <=> Deoxycytidine + Orthophosphate (R01664, EC 3.1.3.5). Catalysed by 5'/3'-nucleotidase: SOTOND1_00226.
dCMP <=> dCDP. ATP + dCMP <=> ADP + dCDP (R01665, EC 2.7.4.25). Catalysed by CMP/dCMP kinase: SOTOND1_00479.
2'-Deoxy-5-hydroxymethylcytidine-5'-diphosphate => 2'-Deoxy-5-hydroxymethylcytidine-5'-triphosphate. 2'-Deoxy-5-hydroxymethylcytidine-5'-diphosphate + ATP <=> 2'-Deoxy-5-hydroxymethylcytidine-5'-triphosphate + ADP (R00139, EC 2.7.4.6). Catalysed by nucleoside-diphosphate kinase: SOTOND1_00532.
dCTP => dUTP. dCTP + H2O <=> dUTP + Ammonia (R02325, EC 3.5.4.13). Catalysed by dCTP deaminase: SOTOND1_00042.
3'-UMP => Uridine. 3'-UMP + H2O <=> Uridine + Orthophosphate (R01877, EC 3.1.3.6). Catalysed by 5'/3'-nucleotidase: SOTOND1_00226.
3'-CMP => Cytidine. 3'-CMP + H2O <=> Cytidine + Orthophosphate (R02370, EC 3.1.3.6). Catalysed by 5'/3'-nucleotidase: SOTOND1_00226.

## Modules complete in this genome
Pyrimidine ribonucleotide biosynthesis, UMP => UDP/UTP,CDP/CTP (M00052)
Deoxyribonucleotide biosynthesis, ADP/GDP/CDP/UDP => dATP/dGTP/dCTP/dUTP (M00053)
